One subsystem of Lactobacillus sakei strain RI-493 (Tjmoutinho/Lactobacillus), a genome-scale metabolic model of Latilactobacillus sakei: 17 reactions and 18 genes.
The model file names no subsystems; reactions are grouped by the subsystem or pathway that their identifiers have in BiGG, VMH, KEGG or MetaCyc, so a group may be only a fragment of its pathway.

reaction | equation | compartment | EC | gene rule | PMID
N-Acetylneuraminate pyruvate-lyase (N-acetyl-D-mannosamine-forming) | Neu5Ac ⇌ Pyruvate + N-Acetyl-D-mannosamine | cytosol | 2.7.1.59, 4.1.3.3, 4.2.1.66 | 1599__SBML_DOTASBML_DOT__peg_._1081 or 1599__SBML_DOTASBML_DOT__peg_._1081 | -
ATP:N-acyl-D-mannosamine 6-phosphotransferase | ATP + N-Acetyl-D-mannosamine ⇌ ADP + H+ + N-Acetylmannosamine 6-phosphate | cytosol | 2.7.1.60 | 1599__SBML_DOTASBML_DOT__peg_._1084 or 1599__SBML_DOTASBML_DOT__peg_._8 | -
N-Acetyl-D-glucosamine 6-phosphate 2-epimerase | N-Acetyl-D-glucosamine 6-phosphate ⇌ N-Acetylmannosamine 6-phosphate | cytosol | 5.1.3.9 | 1599__SBML_DOTASBML_DOT__peg_._1082 | -
CDP-3,6-dideoxy-D-glucose 2-epimerase | CDPparatose ⇌ CDPtyvelose | cytosol | 5.1.3.10 | 1599__SBML_DOTASBML_DOT__peg_._473 | -
N-Acetyl-D-glucosamine 1-phosphate 1,6-phosphomutase | N-Acetyl-D-glucosamine 6-phosphate ⇌ N-Acetyl-D-glucosamine1-phosphate | cytosol | 5.4.2.3 | 1599__SBML_DOTASBML_DOT__peg_._1796 | -
UTP:N-acetyl-alpha-D-glucosamine-1-phosphate uridylyltransferase | UTP + N-Acetyl-D-glucosamine1-phosphate ⇌ PPi + UDP-N-acetylglucosamine | cytosol | 2.7.7.23 | 1599__SBML_DOTASBML_DOT__peg_._1089 and 1599__SBML_DOTASBML_DOT__peg_._1089 | -
UDP-N-acetyl-D-glucosamine 2-epimerase | H2O + UDP-N-acetylglucosamine → UDP + N-Acetyl-D-mannosamine | cytosol | 3.2.1.183, 5.1.3.14 | 1599__SBML_DOTASBML_DOT__peg_._473 | -
UDP-N-acetyl-D-glucosamine 4-epimerase | UDP-N-acetylglucosamine ⇌ UDP-N-acetyl-D-galactosamine | cytosol | 5.1.3.2, 5.1.3.7 | 1599__SBML_DOTASBML_DOT__peg_._384 or 1599__SBML_DOTASBML_DOT__peg_._660 | -
UDP-N-acetyl-D-glucosamine 2-epimerase | UDP-N-acetylglucosamine ⇌ UDP-N-acetyl-D-mannosamine | cytosol | 5.1.3.14 | 1599__SBML_DOTASBML_DOT__peg_._473 | -
Phosphoenolpyruvate:UDP-N-acetyl-D-glucosamine 1-carboxyvinyl-transferase | UDP-N-acetylglucosamine + Phosphoenolpyruvate ⇌ Phosphate + UDP-N-acetylglucosamine enolpyruvate | cytosol | 2.5.1.7 | 1599__SBML_DOTASBML_DOT__peg_._1069 or 1599__SBML_DOTASBML_DOT__peg_._1421 | -
UDP-N-acetylmuramate:NADP+ oxidoreductase | NADP + UDP-MurNAc ⇌ NADPH + H+ + UDP-N-acetylglucosamine enolpyruvate | cytosol | 1.1.1.158, 1.3.1.98 | 1599__SBML_DOTASBML_DOT__peg_._717 | -
N-Acetyl-D-glucosamine-6-phosphate amidohydrolase | H2O + N-Acetyl-D-glucosamine 6-phosphate ⇌ Acetate + D-Glucosamine phosphate | cytosol | 3.5.1.25 | 1599__SBML_DOTASBML_DOT__peg_._296 | -
D-glucosamine-6-phosphate aminohydrolase (ketol isomerizing) | H2O + D-Glucosamine phosphate → NH3 + D-fructose-6-phosphate | cytosol | 3.5.99.6 | 1599__SBML_DOTASBML_DOT__peg_._1232 | -
ATP:D-glucosamine 6-phosphotransferase | ATP + GLUM ⇌ ADP + H+ + D-Glucosamine phosphate | cytosol | 2.7.1.1, 2.7.1.8 | 1599__SBML_DOTASBML_DOT__peg_._372 | -
D-Glucosamine 1-phosphate 1,6-phosphomutase | D-Glucosamine1-phosphate ⇌ D-Glucosamine phosphate | cytosol | 5.4.2.10 | 1599__SBML_DOTASBML_DOT__peg_._532 or 1599__SBML_DOTASBML_DOT__peg_._854 | -
Acetyl-CoA:D-glucosamine-1-phosphate N-acetyltransferase | Acetyl-CoA + D-Glucosamine1-phosphate → CoA + H+ + N-Acetyl-D-glucosamine1-phosphate | cytosol | 2.3.1.157 | 1599__SBML_DOTASBML_DOT__peg_._1089 and 1599__SBML_DOTASBML_DOT__peg_._1089 | -
ATP:D-galacturonate 1-phosphotransferase | ATP + D-Galacturonate ⇌ ADP + H+ + D-Galacturonate 1-phosphate | cytosol | 2.7.1.44 | 1599__SBML_DOTASBML_DOT__peg_._549 | -

Subsystem: Amino sugar and nucleotide sugar metabolism